AGORA2 Streptococcus pneumoniae GA60132: Purine catabolism
Organism: Streptococcus pneumoniae GA60132
7 reactions and 6 genes.

reaction | equation | compartment | EC | gene rule | PMID
5aizc decarboxylase | 5-amino-1-(5-phospho-D-ribosyl)imidazole-4-carboxylate + H+ => 5-amino-1-(5-phospho-D-ribosyl)imidazole + CO2 | cytosol | 4.1.1.21 | (CN39_RS03870 and CN39_RS03875) or CN39_RS03875 or CN39_RS03870 | -
Purine-Nucleoside Phosphorylase (Deoxyadenosine) | 2-deoxyadenosine + phosphate <=> 2-Deoxy-D-ribose 1-phosphate + Adenine | cytosol | 2.4.2.1 | CN39_RS07300 or CN39_RS07320 | -
Purine-Nucleoside Phosphorylase (Deoxyguanosine) | Deoxyguanosine + phosphate <=> 2-Deoxy-D-ribose 1-phosphate + Guanine | cytosol | 2.4.2.1, 2.4.2.4 | CN39_RS07320 or CN39_RS07300 | -
Purine-Nucleoside Phosphorylase (Deoxyinosine) | Deoxyinosine + phosphate <=> 2-Deoxy-D-ribose 1-phosphate + Hypoxanthine | cytosol | 2.4.2.1, 2.4.2.4 | CN39_RS07300 or CN39_RS07320 | -
Purine-Nucleoside Phosphorylase (Inosine) | Inosine + phosphate <=> Hypoxanthine + alpha-D-Ribose 1-phosphate | cytosol | 2.4.2.1, 2.4.2.15 | CN39_RS07300 or CN39_RS07320 | -
Purine-Nucleoside Phosphorylase (Guanosine) | Guanosine + phosphate <=> Guanine + alpha-D-Ribose 1-phosphate | cytosol | 2.4.2.1, 2.4.2.15 | CN39_RS07300 or CN39_RS07320 | -
xanthine phosphoribosyltransferase | 5-Phospho-alpha-D-ribose 1-diphosphate + Xanthine => Diphosphate + Xanthosine 5-phosphate | cytosol | 2.4.2.22, 2.4.2.8 | CN39_RS14345 or CN39_RS12130 | -

Genes: CN39_RS03870, CN39_RS03875, CN39_RS07300, CN39_RS07320, CN39_RS14345, CN39_RS12130